A KEGG organism pathway
Organism: Pseudonocardia sp. AL041005-10 (Prokaryotes > Bacteria > Actinomycetota > Pseudonocardia)
Derived from the reference map by orthology, which does not show that the pathway is active here.

[Genes]
  WY02_15480: L-cystine-binding protein TcyA [K02424]
  WY02_28465: RNA polymerase sigma factor [K03086]

The pathway described above: Flagellar assembly - Pseudonocardia sp. AL041005-10
KEGG pathway psea02040
Class: Cellular Processes > Cell motility
